One subsystem of Lactobacillus sp. UMNPBX14 (Tjmoutinho/Lactobacillus), a genome-scale metabolic model of Lactobacillus sp. UMNPBX14: 9 reactions and 9 genes.
The model file names no subsystems; reactions are grouped by the subsystem or pathway that their identifiers have in BiGG, VMH, KEGG or MetaCyc, so a group may be only a fragment of its pathway.

reaction | equation | compartment | EC | gene rule | PMID
(R)-Lactate:ferricytochrome-c 2-oxidoreductase | 2 Cytochrome c3+ + D-Lactate <-> Pyruvate + 2 H+ + 2 Cytochrome c2+ | cytosol | 1.1.2.4 | 2042033_._3_._peg_._1161 | -
Pyruvate:oxygen 2-oxidoreductase (phosphorylating) | O2 + Phosphate + Pyruvate + H+ -> CO2 + H2O2 + Acetylphosphate | cytosol | 1.2.3.3 | 2042033_._3_._peg_._1977 | -
diphosphate:acetate phosphotransferase | PPi + Acetate <-> Phosphate + Acetylphosphate | cytosol | 2.7.2.12 | 2042033_._3_._peg_._510 | -
(R)-Lactate:NAD+ oxidoreductase | NAD + D-Lactate <-> NADH + Pyruvate + H+ | cytosol | 1.1.1.28 | 2042033_._3_._peg_._1161 or 2042033_._3_._peg_._1161 | -
(S)-Lactate:ferricytochrome-c 2-oxidoreductase | 2 Cytochrome c3+ + L-Lactate <-> Pyruvate + 2 H+ + 2 Cytochrome c2+ | cytosol | 1.1.2.3 | 2042033_._3_._peg_._1030 or 2042033_._3_._peg_._768 or 2042033_._3_._peg_._885 | -
phosphate:oxaloacetate carboxy-lyase (adding phosphate;phosphoenolpyruvate-forming) | Phosphate + Oxaloacetate + H+ <-> H2O + CO2 + Phosphoenolpyruvate | cytosol | 4.1.1.31 | 2042033_._3_._peg_._1230 | -
oxaloacetate carboxy-lyase (pyruvate-forming) | Oxaloacetate + H+ -> CO2 + Pyruvate | cytosol | 1.1.1.38, 1.1.1.40, 4.1.1.112 | 2042033_._3_._peg_._1483 | -
(S)-lactate acetaldehyde-lyase (formate-forming) | L-Lactate <-> Formate + Acetaldehyde | cytosol | 4.1.2.36 | 2042033_._3_._peg_._665 | -
Pyruvaldehyde:NAD+ oxidoreductase | H2O + NAD + 2-Oxopropanal -> NADH + Pyruvate + 2 H+ | cytosol | 1.2.1.22, 1.2.1.23, 1.2.1.3 | - | -

Subsystem: Pyruvate metabolism